salinosporamide A biosynthesis in an organism or community that the file does not name
Subsystem of C_beijerinckii_791 (DriesClose/Validation-PaRMMoSaHN), a genome-scale metabolic model of an organism or community that the file does not name. It holds 12 reactions and 4 genes.

1. Adenosine:phosphate alpha-D-ribosyltransferase (rxn01138_c0), EC 2.4.2.1
   Phosphate + Adenosine <-> Adenine + Ribose 1-phosphate  (cytosol)
   Genes: HFBJIN_09265 or HFBJIN_16220 or HFBJIN_21045
   KEGG R01561; MetaNetX MNXR103343

2. Deoxyadenosine:orthophosphate ribosyltransferase (rxn01859_c0), EC 2.4.2.1
   Phosphate + Deoxyadenosine <-> Adenine + deoxyribose-1-phosphate  (cytosol)
   Genes: HFBJIN_09265 or HFBJIN_16220 or HFBJIN_21045
   KEGG R02557; MetaNetX MNXR103344

3. Deoxyguanosine:orthophosphate ribosyltransferase (rxn01446_c0), EC 2.4.2.1
   Phosphate + Deoxyguanosine <-> Guanine + deoxyribose-1-phosphate  (cytosol)
   Genes: HFBJIN_09265 or HFBJIN_16220 or HFBJIN_21045
   KEGG R01969; MetaNetX MNXR103346

4. guanosine:phosphate alpha-D-ribosyltransferase (rxn01548_c0), EC 2.4.2.1
   Phosphate + Guanosine <-> Ribose 1-phosphate + Guanine  (cytosol)
   Genes: HFBJIN_09265 or HFBJIN_16220 or HFBJIN_21045
   KEGG R02147; MetaNetX MNXR103345

5. inosine:phosphate alpha-D-ribosyltransferase (rxn01358_c0), EC 2.4.2.1
   Phosphate + Inosine <-> Ribose 1-phosphate + HYXN  (cytosol)
   Genes: HFBJIN_09265 or HFBJIN_16220 or HFBJIN_21045
   KEGG R01863; MetaNetX MNXR103347

6. Deoxyinosine:orthophosphate ribosyltransferase (rxn01985_c0), EC 2.4.2.1
   Phosphate + Deoxyinosine <-> HYXN + deoxyribose-1-phosphate  (cytosol)
   Genes: HFBJIN_09265 or HFBJIN_16220 or HFBJIN_21045
   KEGG R02748; MetaNetX MNXR103348

7. deoxyuridine:orthophosphate 2-deoxy-D-ribosyltransferase (rxn01799_c0), EC 2.4.2.1
   Phosphate + Deoxyuridine <-> Uracil + deoxyribose-1-phosphate  (cytosol)
   Genes: HFBJIN_09265 or HFBJIN_16220 or HFBJIN_21045
   KEGG R02484; MetaNetX MNXR97818

8. purine-nucleoside:phosphate ribosyltransferase (rxn01684_c0), EC 2.4.2.1
   Phosphate + Nebularine <-> Ribose 1-phosphate + Purine  (cytosol)
   Genes: HFBJIN_09265 or HFBJIN_16220 or HFBJIN_21045
   KEGG R08368; MetaNetX MNXR103350

9. Chorismate pyruvatemutase (rxn01256_c0), EC 5.4.99.5
   Chorismate -> Prephenate  (cytosol)
   Genes: HFBJIN_23245
   KEGG R01715; MetaNetX MNXR96708

10. N-Ribosylnicotinamide:orthophosphate ribosyltransferase (rxn01646_c0), EC 2.4.2.1
   Phosphate + N-Ribosylnicotinamide -> H+ + Ribose 1-phosphate + Nicotinamide  (cytosol)
   Genes: HFBJIN_09265 or HFBJIN_16220 or HFBJIN_21045
   KEGG R02294; MetaNetX MNXR103048

11. Nicotinate D-ribonucleoside:orthophosphate ribosyltransferase (rxn01647_c0), EC 2.4.2.1
   Phosphate + Nicotinate D-ribonucleoside -> H+ + Ribose 1-phosphate + Niacin  (cytosol)
   Genes: HFBJIN_09265 or HFBJIN_16220 or HFBJIN_21045
   KEGG R02295; MetaNetX MNXR102011

12. Xanthosine:orthophosphate ribosyltransferase (rxn01649_c0), EC 2.4.2.1
   Phosphate + Xanthosine -> Ribose 1-phosphate + XAN  (cytosol)
   Genes: HFBJIN_09265 or HFBJIN_16220 or HFBJIN_21045
   KEGG R02297; MetaNetX MNXR103349